One subsystem of Path2Models BMID000000141220, a genome-scale metabolic model of Escherichia coli O81 (strain ED1a): 15 reactions and 33 genes.
The model assigns no subsystems; reactions are grouped by the KEGG pathway of their KEGG reaction, so a group may be only a fragment of its pathway. Arrows are two-way because the pipeline did not curate directions.

1. L-ribulose-5-phosphate 4-epimerase, EC 5.1.3.4
   D-xylulose 5-phosphate(2-) ⇌ L-ribulose 5-phosphate(2-)  (intracellular)
   Genes: ECED1_0060 or ECED1_4272 or ECED1_5048 or MetaCyc_GJCU_61_MONOMER or MetaCyc_GJCU_4316_MONOMER or MetaCyc_GJCU_5093_MONOMER

2. L-ribulose-5-phosphate 3-epimerase, EC 5.-.-.-, 5.1.3.1, 5.1.3.22
   L-xylulose 5-phosphate(2-) ⇌ L-ribulose 5-phosphate(2-)  (intracellular)
   Genes: ECED1_4271 or ECED1_5047 or MetaCyc_GJCU_4315_MONOMER or MetaCyc_GJCU_5092_MONOMER

3. 3-Dehydro-L-gulonate:NADP+ 2-oxidoreductase, EC 1.1.1.130
   H(+) + NADPH + 2,3-diketogulonate ⇌ NADP(+) + 3-dehydro-L-gulonate  (intracellular)
   Genes: ECED1_4263

4. ATP:3-dehydro-L-gulonate 6-phosphotransferase, EC 2.7.1.53
   H(+) + 3-dehydro-L-gulonate 6-phosphate + ADP ⇌ ATP + 3-dehydro-L-gulonate  (intracellular)
   Genes: ECED1_4269 or MetaCyc_GJCU_4313_MONOMER

5. 3-Dehydro-L-gulonate:NAD+ 2-oxidoreductase, EC 1.1.1.130
   H(+) + NADH(2-) + 2,3-diketogulonate ⇌ 3-dehydro-L-gulonate + NAD(+)  (intracellular)
   Genes: ECED1_4263 or MetaCyc_GJCU_4307_MONOMER

6. UDP-glucose:NAD+ 6-oxidoreductase, EC 1.1.1.22
   H2O + UDP-D-glucose(2-) + 2 NAD(+) ⇌ 3 H(+) + 2 NADH(2-) + UDP-alpha-D-glucuronate(3-)  (intracellular)
   Genes: ECED1_2377 or MetaCyc_GJCU_2407_MONOMER

7. R07671, EC 2.7.1.69
   ascorbate + Protein N(pi)-phospho-L-histidine ⇌ Protein histidine + L-ascorbate-6-phosphate  (intracellular)
   Genes: ECED1_0134 or ECED1_4980 or ECED1_4981 or ECED1_4982

8. R07677, EC 3.1.1.-
   H2O + L-ascorbate-6-phosphate ⇌ H(+) + 3-dehydro-L-gulonate 6-phosphate  (intracellular)
   Genes: ECED1_4979 or MetaCyc_GJCU_5025_MONOMER

9. 3-dehydro-L-gulonate-6-phosphate carboxy-lyase, EC 4.1.1.85
   H(+) + 3-dehydro-L-gulonate 6-phosphate ⇌ L-xylulose 5-phosphate(2-) + CO(2)  (intracellular)
   Genes: ECED1_4270 or ECED1_4983 or MetaCyc_GJCU_4314_MONOMER or MetaCyc_GJCU_5029_MONOMER

10. R03277, EC 4.1.2.20
   pyruvate + 2-hydroxy-3-oxopropanoate ⇌ 2-dehydro-3-deoxy-D-glucarate(2-)  (intracellular)
   Genes: ECED1_3787 or MetaCyc_GJCU_3834_MONOMER

11. D-glucarate hydro-lyase, EC 4.2.1.40
   H2O + 2-dehydro-3-deoxy-D-glucarate(2-) ⇌ D-glucarate  (intracellular)
   Genes: ECED1_3240

12. D-Glucarate hydro-lyase, EC 4.2.1.40
   H2O + 5-dehydro-4-deoxy-D-glucarate(2-) ⇌ D-glucarate  (intracellular)
   Genes: ECED1_3240 or MetaCyc_GJCU_3278_MONOMER or MetaCyc_GJCU_3279_MONOMER

13. 5-Dehydro-4-deoxy-D-glucarate tartronate-semialdehyde-lyase, EC 4.1.2.20
   pyruvate + 2-hydroxy-3-oxopropanoate ⇌ 5-dehydro-4-deoxy-D-glucarate(2-)  (intracellular)
   Genes: ECED1_3787 or MetaCyc_GJCU_3834_MONOMER

14. galactarate hydro-lyase (5-dehydro-4-deoxy-D-glucarate-forming), EC 4.2.1.42
   H2O + 5-dehydro-4-deoxy-D-glucarate(2-) ⇌ D-galactarate  (intracellular)
   Genes: ECED1_3790 or MetaCyc_GJCU_3836_MONOMER

15. R07674, EC 3.1.3.-
   H2O + L-galactose 1-phosphate(2-) ⇌ L-galactopyranose + phosphate  (intracellular)

Subsystem: Ascorbate and aldarate metabolism